Tyrosine metabolism in Geodermatophilus chilensis
Subsystem of 2035835.0 (lanl/friendlyNets), a genome-scale metabolic model of Geodermatophilus chilensis. It holds 5 reactions and 5 genes.
The model file names no subsystems; reactions are grouped by the subsystem or pathway that their identifiers have in BiGG, VMH, KEGG or MetaCyc, so a group may be only a fragment of its pathway.

reaction | equation | compartment | EC | gene rule | PMID
rxn01825_c0: Homogentisate:oxygen 1,2-oxidoreductase (decyclizing) | Homogentisate + O2 → 4-Maleylacetoacetate + H+ | cytosol | 1.13.11.5 | WP_100499972.1 | -
rxn03040_c0: 5-Carboxymethyl-2-hydroxymuconate delta2,delta4-2-oxo,delta3-isomerase | 5-Carboxymethyl-2-hydroxymuconate ⇌ 5-Carboxy-2-oxohept-3-enedioate | cytosol | 5.3.3.10 | WP_100498234.1 | -
rxn00993_c0: 4-fumarylacetoacetate fumarylhydrolase | Acetoacetate + H+ + Fumarate ⇌ Fumarylacetoacetate + H2O | cytosol | 3.7.1.2 | WP_100497766.1 or WP_100499979.1 | -
rxn00529_c0: L-tyrosine carboxy-lyase (tyramine-forming) | H+ + L-Tyrosine → Tyramine + CO2 | cytosol | 4.1.1.25, 4.1.1.28 | WP_232806840.1 | -
rxn01499_c0: 3,4-Dihydroxy-L-phenylalanine carboxy-lyase | L-Dopa + H+ → Dopamine + CO2 | cytosol | 4.1.1.25, 4.1.1.28 | WP_232806840.1 | -

Genes: WP_100499972.1, WP_100498234.1, WP_100497766.1, WP_100499979.1, WP_232806840.1